Model Exported from COBRA Toolbox (emilpaulitz/PCM): MetaCyc:pentose phosphate pathway (oxidative branch) I
Organism: an organism or community that the file does not name
4 reactions and 10 genes.

- Nicotinamide adenine dinucleotide phosphate + D-Glucose 6-phosphate -> Nicotinamide adenine dinucleotide phosphate - reduced + 3 H+, proton + Glucono-delta-lactone-6-phosphate in the chloroplast. D-glucose-6-phosphate:NADP+ 1-oxidoreductase (EC 1.1.1.49), encoded by H0E87_003184 or H0E87_025036 or lcl_JACEGQ020000001.1_prot_KAH8522450.1_4418 or lcl_JACEGQ020000001.1_prot_KAH8522451.1_4419 or lcl_JACEGQ020000003.1_prot_KAH8512936.1_621 or lcl_JACEGQ020000014.1_prot_KAH8489653.1_1872.
- H2O, water + Glucono-delta-lactone-6-phosphate -> H+, proton + 6-Phospho-D-gluconate in the chloroplast. 6-Phosphogluconolactonase (EC 3.1.1.31), encoded by H0E87_021737 or H0E87_026328.
- Nicotinamide adenine dinucleotide + 6-Phospho-D-gluconate <-> Nicotinamide adenine dinucleotide - reduced + CO2, carbon dioxide + Ribulose 5-phosphate in the chloroplast. 6PG dehydrogenase (EC 1.1.1.44), encoded by lcl_JACEGQ020000001.1_prot_KAH8522073.1_4041 or lcl_JACEGQ020000003.1_prot_KAH8513315.1_1000.
- Nicotinamide adenine dinucleotide phosphate + 6-Phospho-D-gluconate <-> Nicotinamide adenine dinucleotide phosphate - reduced + CO2, carbon dioxide + Ribulose 5-phosphate in the chloroplast. 6PG dehydrogenase (EC 1.1.1.44), encoded by lcl_JACEGQ020000001.1_prot_KAH8522073.1_4041 or lcl_JACEGQ020000003.1_prot_KAH8513315.1_1000.